GCA_900475675.1 (dienerlab/2026_strain_course): pyruvate fermentation to acetate II
Organism: an organism or community that the file does not name
4 reactions and 4 genes.

- Pyruvate + NAD + CoA => CO2 + NADH + Acetyl-CoA in the cytosol. pyruvate:NAD+ 2-oxidoreductase (CoA-acetylating) (EC 1.8.1.4), encoded by LS483403_1_756 and LS483403_1_757.
- Phosphate + Acetyl-CoA <=> CoA + Acetylphosphate in the cytosol. acetyl-CoA:phosphate acetyltransferase (EC 2.3.1.8), encoded by LS483403_1_729.
- ATP + Acetate <=> ADP + Acetylphosphate in the cytosol. ATP:acetate phosphotransferase (EC 2.7.2.1), encoded by LS483403_1_93.
- ATP + Propionate <=> ADP + Propionyl phosphate in the cytosol. ATP:propanoate phosphotransferase (EC 2.7.2.15, 2.7.2.1), encoded by LS483403_1_93.

Genes: LS483403_1_756, LS483403_1_757, LS483403_1_729, LS483403_1_93